Biosynthesis of secondary metabolites - Rosistilla ulvae (part 1 of 3)
KEGG pathway ruv01110
Organism: Rosistilla ulvae (Prokaryotes > Bacteria > Planctomycetota > Rosistilla)
The steps and any description are KEGG's general ones. This genome's genes are matched to them by orthology.
Class: Pathway map

Valine/isoleucine biosynthesis, pyruvate => valine / 2-oxobutanoate => isoleucine (module M00019, complete in this genome):
Step 1: Pyruvate <=> (S)-2-Acetolactate. (S)-2-Acetolactate + CO2 <=> 2 Pyruvate (R00226, EC 2.2.1.6). Catalysed by acetolactate synthase I/II/III large subunit: ilvB (EC9_20130), budB (EC9_32290); acetolactate synthase I/III small subunit: ilvH (EC9_20980).
Step 2: (S)-2-Acetolactate <=> 3-Hydroxy-3-methyl-2-oxobutanoic acid (R05071, EC 1.1.1.86). Catalysed by ketol-acid reductoisomerase: ilvC (EC9_20990).
Step 3: 3-Hydroxy-3-methyl-2-oxobutanoic acid <=> (R)-2,3-Dihydroxy-3-methylbutanoate. (R)-2,3-Dihydroxy-3-methylbutanoate + NADP+ <=> 3-Hydroxy-3-methyl-2-oxobutanoic acid + NADPH + H+ (R04440, EC 1.1.1.86). Catalysed by ketol-acid reductoisomerase: ilvC.
- Alternative to steps 2-3: (S)-2-Acetolactate => (R)-2,3-Dihydroxy-3-methylbutanoate. (R)-2,3-Dihydroxy-3-methylbutanoate + NADP+ <=> (S)-2-Acetolactate + NADPH + H+ (R04439, EC 1.1.1.86). Catalysed by ketol-acid reductoisomerase: ilvC.
Step 4: (R)-2,3-Dihydroxy-3-methylbutanoate <=> 3-Methyl-2-oxobutanoic acid. (R)-2,3-Dihydroxy-3-methylbutanoate <=> 3-Methyl-2-oxobutanoic acid + H2O (R04441, EC 4.2.1.9). Catalysed by dihydroxy-acid dehydratase: ilvD_2 (EC9_54180).
Step 5: 3-Methyl-2-oxobutanoic acid <=> L-Valine. L-Valine + 2-Oxoglutarate <=> 3-Methyl-2-oxobutanoic acid + L-Glutamate (R01214, EC 2.6.1.42). Catalysed by branched-chain amino acid aminotransferase: ilvE_1 (EC9_12140), ilvE_2 (EC9_24320), ilvE_3 (EC9_48020).
Step 6: New starting compound: 2-Oxobutanoate <=> (S)-2-Aceto-2-hydroxybutanoate. Pyruvate + 2-Oxobutanoate <=> (S)-2-Aceto-2-hydroxybutanoate + CO2 (R08648, EC 2.2.1.6). Catalysed by acetolactate synthase I/II/III large subunit: ilvB, budB; acetolactate synthase I/III small subunit: ilvH.
Step 7: (S)-2-Aceto-2-hydroxybutanoate <=> (R)-3-Hydroxy-3-methyl-2-oxopentanoate (R05069, EC 1.1.1.86). Catalysed by ketol-acid reductoisomerase: ilvC.
Step 8: (R)-3-Hydroxy-3-methyl-2-oxopentanoate <=> (R)-2,3-Dihydroxy-3-methylpentanoate. (R)-2,3-Dihydroxy-3-methylpentanoate + NADP+ <=> (R)-3-Hydroxy-3-methyl-2-oxopentanoate + NADPH + H+ (R05068, EC 1.1.1.86). Catalysed by ketol-acid reductoisomerase: ilvC.
Step 9: (R)-2,3-Dihydroxy-3-methylpentanoate <=> (S)-3-Methyl-2-oxopentanoic acid. (R)-2,3-Dihydroxy-3-methylpentanoate <=> (S)-3-Methyl-2-oxopentanoic acid + H2O (R05070, EC 4.2.1.9). Catalysed by dihydroxy-acid dehydratase: ilvD_2.
Step 10: (S)-3-Methyl-2-oxopentanoic acid <=> L-Isoleucine. L-Isoleucine + 2-Oxoglutarate <=> (S)-3-Methyl-2-oxopentanoic acid + L-Glutamate (R02199, EC 2.6.1.42). Catalysed by branched-chain amino acid aminotransferase: ilvE_1, ilvE_2, ilvE_3.

Histidine biosynthesis, PRPP => histidine (module M00026, complete in this genome):
Step 1: 5-Phospho-alpha-D-ribose 1-diphosphate <=> 1-(5-Phospho-D-ribosyl)-ATP. 1-(5-Phospho-D-ribosyl)-ATP + Diphosphate <=> ATP + 5-Phospho-alpha-D-ribose 1-diphosphate (R01071, EC 2.4.2.17). Catalysed by ATP phosphoribosyltransferase: hisG (EC9_28520).
Step 2: 1-(5-Phospho-D-ribosyl)-ATP <=> Phosphoribosyl-AMP. 1-(5-Phospho-D-ribosyl)-ATP + H2O <=> Phosphoribosyl-AMP + Diphosphate (R04035, EC 3.6.1.31). Catalysed by phosphoribosyl-ATP pyrophosphohydrolase: hisE (EC9_28530).
Step 3: Phosphoribosyl-AMP <=> 5-(5-Phospho-D-ribosylaminoformimino)-1-(5-phosphoribosyl)-imidazole-4-carboxamide. Phosphoribosyl-AMP + H2O <=> 5-(5-Phospho-D-ribosylaminoformimino)-1-(5-phosphoribosyl)-imidazole-4-carboxamide (R04037, EC 3.5.4.19). Catalysed by phosphoribosyl-AMP cyclohydrolase: EC9_46600.
Step 4: 5-(5-Phospho-D-ribosylaminoformimino)-1-(5-phosphoribosyl)-imidazole-4-carboxamide <=> N-(5'-Phospho-D-1'-ribulosylformimino)-5-amino-1-(5''-phospho-D-ribosyl)-4-imidazolecarboxamide (R04640, EC 5.3.1.16). Catalysed by phosphoribosylformimino-5-aminoimidazole carboxamide ribotide isomerase: EC9_10120, hisA (EC9_48700).
Step 5: N-(5'-Phospho-D-1'-ribulosylformimino)-5-amino-1-(5''-phospho-D-ribosyl)-4-imidazolecarboxamide <=> D-erythro-1-(Imidazol-4-yl)glycerol 3-phosphate. N-(5'-Phospho-D-1'-ribulosylformimino)-5-amino-1-(5''-phospho-D-ribosyl)-4-imidazolecarboxamide + L-Glutamine <=> D-erythro-1-(Imidazol-4-yl)glycerol 3-phosphate + 1-(5'-Phosphoribosyl)-5-amino-4-imidazolecarboxamide + L-Glutamate (R04558, EC 4.3.2.10). Catalysed by imidazole glycerol-phosphate synthase subunit HisF: hisF (EC9_22280); imidazole glycerol-phosphate synthase subunit HisH: hisH1 (EC9_42440).
Step 6: D-erythro-1-(Imidazol-4-yl)glycerol 3-phosphate <=> 3-(Imidazol-4-yl)-2-oxopropyl phosphate. D-erythro-1-(Imidazol-4-yl)glycerol 3-phosphate <=> 3-(Imidazol-4-yl)-2-oxopropyl phosphate + H2O (R03457, EC 4.2.1.19). Catalysed by imidazoleglycerol-phosphate dehydratase: hisB (EC9_04660).
Step 7: 3-(Imidazol-4-yl)-2-oxopropyl phosphate <=> L-Histidinol phosphate. L-Histidinol phosphate + 2-Oxoglutarate <=> 3-(Imidazol-4-yl)-2-oxopropyl phosphate + L-Glutamate (R03243, EC 2.6.1.9). Catalysed by histidinol-phosphate aminotransferase: hisC (EC9_04880).
Step 8: L-Histidinol phosphate <=> L-Histidinol. L-Histidinol phosphate + H2O <=> L-Histidinol + Orthophosphate (R03013, EC 3.1.3.15). Catalysed by histidinol-phosphatase (PHP family): hisK (EC9_27100); histidinol-phosphatase: hisN (EC9_06120).
Step 9: L-Histidinol <=> L-Histidinal. L-Histidinol + NAD+ <=> L-Histidinal + NADH + H+ (R03012, EC 1.1.1.23). Catalysed by histidinol dehydrogenase: hisD (EC9_04890).
Step 10: L-Histidinal <=> L-Histidine. L-Histidinal + H2O + NAD+ <=> L-Histidine + NADH + H+ (R01163, EC 1.1.1.23). Catalysed by histidinol dehydrogenase: hisD.

Lysine biosynthesis, DAP aminotransferase pathway, aspartate => lysine (module M00527, complete in this genome):
Step 1: L-Aspartate <=> 4-Phospho-L-aspartate. ATP + L-Aspartate <=> ADP + 4-Phospho-L-aspartate (R00480, EC 2.7.2.4). Catalysed by aspartate kinase: lysC (EC9_34760).
Step 2: 4-Phospho-L-aspartate <=> L-Aspartate 4-semialdehyde. L-Aspartate 4-semialdehyde + Orthophosphate + NADP+ <=> 4-Phospho-L-aspartate + NADPH + H+ (R02291, EC 1.2.1.11). Catalysed by aspartate-semialdehyde dehydrogenase: asd (EC9_08380).
Step 3: L-Aspartate 4-semialdehyde <=> (2S,4S)-4-Hydroxy-2,3,4,5-tetrahydrodipicolinate. L-Aspartate 4-semialdehyde + Pyruvate <=> (2S,4S)-4-Hydroxy-2,3,4,5-tetrahydrodipicolinate + H2O (R10147, EC 4.3.3.7). Catalysed by 4-hydroxy-tetrahydrodipicolinate synthase: yagE_1 (EC9_26750), yagE_2 (EC9_32870), dapA_4 (EC9_39910), yagE_3 (EC9_41260), dapA_5 (EC9_45530), dapA_6 (EC9_47030), yagE_5 (EC9_53000).
Step 4: (2S,4S)-4-Hydroxy-2,3,4,5-tetrahydrodipicolinate <=> 2,3,4,5-Tetrahydrodipicolinate. 2,3,4,5-Tetrahydrodipicolinate + NAD+ + H2O <=> (2S,4S)-4-Hydroxy-2,3,4,5-tetrahydrodipicolinate + NADH + H+ (R04198, EC 1.17.1.8). Catalysed by 4-hydroxy-tetrahydrodipicolinate reductase: dapB (EC9_08940). Alternatively: 2,3,4,5-Tetrahydrodipicolinate + NADP+ + H2O <=> (2S,4S)-4-Hydroxy-2,3,4,5-tetrahydrodipicolinate + NADPH + H+ (R04199, EC 1.17.1.8). Catalysed by 4-hydroxy-tetrahydrodipicolinate reductase: dapB.
Step 5: 2,3,4,5-Tetrahydrodipicolinate <=> LL-2,6-Diaminoheptanedioate. LL-2,6-Diaminoheptanedioate + 2-Oxoglutarate <=> 2,3,4,5-Tetrahydrodipicolinate + L-Glutamate + H2O (R07613, EC 2.6.1.83). Catalysed by LL-diaminopimelate aminotransferase: dapL (EC9_45240).
Step 6: LL-2,6-Diaminoheptanedioate <=> meso-2,6-Diaminoheptanedioate (R02735, EC 5.1.1.7). Catalysed by diaminopimelate epimerase: dapF (EC9_35720).
Step 7: meso-2,6-Diaminoheptanedioate <=> L-Lysine. meso-2,6-Diaminoheptanedioate <=> L-Lysine + CO2 (R00451, EC 4.1.1.20). Catalysed by diaminopimelate decarboxylase: lysA_1 (EC9_00040), lysA_2 (EC9_12120), lysA_3 (EC9_17950).

Tryptophan biosynthesis, chorismate => tryptophan (module M00023, complete in this genome):
Step 1: Chorismate <=> Anthranilate. Chorismate + Ammonia <=> Anthranilate + Pyruvate + H2O (R00985, EC 4.1.3.27). Catalysed by anthranilate synthase component I: trpE (EC9_02140); anthranilate synthase component II: pabA_1 (EC9_22350), pabA_2 (EC9_33470). Alternatively: Chorismate + L-Glutamine <=> Anthranilate + Pyruvate + L-Glutamate (R00986, EC 4.1.3.27). Catalysed by anthranilate synthase component I: trpE; anthranilate synthase component II: pabA_1, pabA_2.
Step 2: Anthranilate <=> N-(5-Phospho-D-ribosyl)anthranilate. N-(5-Phospho-D-ribosyl)anthranilate + Diphosphate <=> Anthranilate + 5-Phospho-alpha-D-ribose 1-diphosphate (R01073, EC 2.4.2.18). Catalysed by anthranilate phosphoribosyltransferase: trpD (EC9_04100).
Step 3: N-(5-Phospho-D-ribosyl)anthranilate <=> 1-(2-Carboxyphenylamino)-1-deoxy-D-ribulose 5-phosphate (R03509, EC 5.3.1.24). Catalysed by phosphoribosylanthranilate isomerase: trpF (EC9_27430).
Step 4: 1-(2-Carboxyphenylamino)-1-deoxy-D-ribulose 5-phosphate <=> Indoleglycerol phosphate. 1-(2-Carboxyphenylamino)-1-deoxy-D-ribulose 5-phosphate <=> Indoleglycerol phosphate + CO2 + H2O (R03508, EC 4.1.1.48). Catalysed by indole-3-glycerol phosphate synthase: trpC (EC9_34860).
Step 5: Indoleglycerol phosphate <=> L-Tryptophan. L-Serine + Indoleglycerol phosphate <=> L-Tryptophan + D-Glyceraldehyde 3-phosphate + H2O (R02722, EC 4.2.1.20). Catalysed by tryptophan synthase alpha chain: trpA (EC9_11750); tryptophan synthase beta chain: trpB (EC9_11740).

Lycopene biosynthesis, geranylgeranyl-PP => lycopene (module M00097, complete in this genome):
Step 1: Geranylgeranyl diphosphate <=> Prephytoene diphosphate. 2 Geranylgeranyl diphosphate <=> Diphosphate + Prephytoene diphosphate (R02065, EC 2.5.1.32). Catalysed by 15-cis-phytoene synthase: crtB_1 (EC9_10460).
Step 2: Prephytoene diphosphate <=> 15-cis-Phytoene. Prephytoene diphosphate <=> Diphosphate + 15-cis-Phytoene (R04218, EC 2.5.1.32). Catalysed by 15-cis-phytoene synthase: crtB_1.
Step 3: 15-cis-Phytoene <=> 15,9'-dicis-Phytofluene. Reaction R09653. No gene is listed for this step.
Step 4: 15,9'-dicis-Phytofluene <=> 9,15,9'-tricis-zeta-Carotene. Reaction R09654. No gene is listed for this step.
Step 5: 9,15,9'-tricis-zeta-Carotene <=> 9,9'-dicis-zeta-Carotene. Reaction R09655. No gene is listed for this step.
Step 6: 9,9'-dicis-zeta-Carotene <=> 7,9,9'-tricis-Neurosporene. Reaction R09656. No gene is listed for this step.
Step 7: 7,9,9'-tricis-Neurosporene <=> 7,9,7',9'-tetracis-Lycopene. Reaction R09658. No gene is listed for this step.
Step 8: 7,9,7',9'-tetracis-Lycopene <=> Lycopene. Reaction R07512. No gene is listed for this step.
Step 9: From the product of step 2: 15-cis-Phytoene <=> all-trans-Phytofluene. 15-cis-Phytoene + Acceptor <=> all-trans-Phytofluene + Reduced acceptor (R09692, EC 1.3.99.28, 1.3.99.29, 1.3.99.31). Catalysed by phytoene desaturase: carC (EC9_29300).
Step 10: all-trans-Phytofluene <=> all-trans-zeta-Carotene. all-trans-Phytofluene + Acceptor <=> all-trans-zeta-Carotene + Reduced acceptor (R04787, EC 1.3.99.28, 1.3.99.29, 1.3.99.31). Catalysed by phytoene desaturase: carC.
Step 11: all-trans-zeta-Carotene <=> all-trans-Neurosporene. all-trans-zeta-Carotene + Reduced acceptor + Oxygen <=> all-trans-Neurosporene + 2 H2O + Acceptor (R04798, EC 1.3.99.26, 1.3.99.28, 1.3.99.31). Catalysed by phytoene desaturase: carC.
Step 12: all-trans-Neurosporene <=> Lycopene. all-trans-Neurosporene + Reduced acceptor + Oxygen <=> Lycopene + Acceptor + 2 H2O (R04800, EC 1.3.99.26, 1.3.99.31). Catalysed by phytoene desaturase: carC.

Pantothenate biosynthesis, valine/L-aspartate => pantothenate (module M00119, complete in this genome):
Step 1: L-Valine <=> 3-Methyl-2-oxobutanoic acid. Reaction R01214 (ilvE_1, ilvE_2, ilvE_3), as in step 5 of module M00019.
Step 2: 3-Methyl-2-oxobutanoic acid <=> 2-Dehydropantoate. 5,10-Methylenetetrahydrofolate + 3-Methyl-2-oxobutanoic acid + H2O <=> Tetrahydrofolate + 2-Dehydropantoate (R01226, EC 2.1.2.11). Catalysed by 3-methyl-2-oxobutanoate hydroxymethyltransferase: panB (EC9_21140).
Step 3: 2-Dehydropantoate <=> (R)-Pantoate. (R)-Pantoate + NADP+ <=> 2-Dehydropantoate + NADPH + H+ (R02472, EC 1.1.1.169). Catalysed by 2-dehydropantoate 2-reductase: EC9_29260.
Step 4: New starting compound: L-Aspartate <=> beta-Alanine. L-Aspartate <=> beta-Alanine + CO2 (R00489, EC 4.1.1.11, 4.1.1.15). Catalysed by aspartate 1-decarboxylase: panD (EC9_06290); glutamate decarboxylase: gadB (EC9_03730).
Step 5: (R)-Pantoate + beta-Alanine <=> Pantothenate. ATP + (R)-Pantoate + beta-Alanine <=> AMP + Diphosphate + Pantothenate (R02473, EC 6.3.2.1). Catalysed by pantoate--beta-alanine ligase: panC (EC9_46200).

Leucine biosynthesis, 2-oxoisovalerate => 2-oxoisocaproate (module M00432, complete in this genome):
Step 1: 3-Methyl-2-oxobutanoic acid + Acetyl-CoA <=> alpha-Isopropylmalate. alpha-Isopropylmalate + CoA <=> Acetyl-CoA + 3-Methyl-2-oxobutanoic acid + H2O (R01213, EC 2.3.3.13). Catalysed by 2-isopropylmalate synthase: leuA_1 (EC9_05300), leuA_2 (EC9_28000).
Step 2: alpha-Isopropylmalate <=> (2R,3S)-3-Isopropylmalate. alpha-Isopropylmalate <=> 2-Isopropylmaleate + H2O (R03968, EC 4.2.1.33). Catalysed by 3-isopropylmalate/(R)-2-methylmalate dehydratase large subunit: leuC (EC9_46180); 3-isopropylmalate/(R)-2-methylmalate dehydratase small subunit: leuD (EC9_46170). Then: (2R,3S)-3-Isopropylmalate <=> 2-Isopropylmaleate + H2O (R04001, EC 4.2.1.33). Catalysed by 3-isopropylmalate/(R)-2-methylmalate dehydratase large subunit: leuC; 3-isopropylmalate/(R)-2-methylmalate dehydratase small subunit: leuD.
Step 3: (2R,3S)-3-Isopropylmalate => 4-Methyl-2-oxopentanoate. (2R,3S)-3-Isopropylmalate + NAD+ <=> (2S)-2-Isopropyl-3-oxosuccinate + NADH + H+ (R04426, EC 1.1.1.85). Catalysed by 3-isopropylmalate dehydrogenase: leuB (EC9_42020). Then: 4-Methyl-2-oxopentanoate + CO2 <=> (2S)-2-Isopropyl-3-oxosuccinate (R01652). Non-enzymatic.

dTDP-L-Rha biosynthesis, Glc-1P => dTDP-L-Rha (module M00793, complete in this genome):
Step 1: D-Glucose 1-phosphate <=> dTDP-glucose. dTTP + D-Glucose 1-phosphate <=> Diphosphate + dTDP-glucose (R02328, EC 2.7.7.24). Catalysed by glucose-1-phosphate thymidylyltransferase: rmlA (EC9_31120).
Step 2: dTDP-glucose <=> dTDP-4-oxo-6-deoxy-D-glucose. dTDP-glucose <=> dTDP-4-oxo-6-deoxy-D-glucose + H2O (R06513, EC 4.2.1.46). Catalysed by dTDP-glucose 4,6-dehydratase: rffG_2 (EC9_31210).
Step 3: dTDP-4-oxo-6-deoxy-D-glucose <=> dTDP-4-dehydro-beta-L-rhamnose (R06514, EC 5.1.3.13). Catalysed by dTDP-4-dehydrorhamnose 3,5-epimerase: rfbC (EC9_19340).
Step 4: dTDP-4-dehydro-beta-L-rhamnose <=> dTDP-L-rhamnose. dTDP-L-rhamnose + NADP+ <=> dTDP-4-dehydro-beta-L-rhamnose + NADPH + H+ (R02777, EC 1.1.1.133). Catalysed by dTDP-4-dehydrorhamnose reductase: rmlD_3 (EC9_34220).

Phenylalanine biosynthesis, chorismate => phenylpyruvate => phenylalanine (module M00024, complete in this genome):
Step 1: Chorismate <=> Prephenate (R01715, EC 5.4.99.5). Catalysed by chorismate mutase: aroH (EC9_46250); chorismate mutase / prephenate dehydratase: pheA (EC9_16280).
Step 2: Prephenate <=> Phenylpyruvate. Prephenate <=> Phenylpyruvate + H2O + CO2 (R01373, EC 4.2.1.51). Catalysed by chorismate mutase / prephenate dehydratase: pheA.
Step 3: Phenylpyruvate <=> L-Phenylalanine. L-Phenylalanine + 2-Oxoglutarate <=> Phenylpyruvate + L-Glutamate (R00694, EC 2.6.1.1, 2.6.1.57, 2.6.1.9). Catalysed by aspartate aminotransferase: EC9_01900; histidinol-phosphate aminotransferase: hisC; aromatic-amino-acid transaminase: aspC (EC9_46150).

Cysteine biosynthesis, serine => cysteine (module M00021, complete in this genome):
Step 1: L-Serine <=> O-Acetyl-L-serine. L-Serine + Acetyl-CoA <=> O-Acetyl-L-serine + CoA (R00586, EC 2.3.1.30). Catalysed by serine O-acetyltransferase: cysE (EC9_39190).
Step 2: O-Acetyl-L-serine + Hydrogen sulfide <=> L-Cysteine. O-Acetyl-L-serine + Hydrogen sulfide <=> L-Cysteine + Acetate (R00897, EC 2.5.1.47). Catalysed by cysteine synthase: cysK1 (EC9_19200).

Heme biosynthesis, plants and bacteria, glutamate => heme (module M00121, partly present):
Step 1: L-Glutamate <=> L-Glutamyl-tRNA(Glu). tRNA(Glu) + L-Glutamate + ATP <=> L-Glutamyl-tRNA(Glu) + Diphosphate + AMP (R05578, EC 6.1.1.17). Catalysed by glutamyl-tRNA synthetase: gltX_1 (EC9_10530), gltX_2 (EC9_35440).
Step 2: L-Glutamyl-tRNA(Glu) <=> (S)-4-Amino-5-oxopentanoate. L-Glutamyl-tRNA(Glu) + NADPH + H+ <=> (S)-4-Amino-5-oxopentanoate + tRNA(Glu) + NADP+ (R04109, EC 1.2.1.70). Catalysed by glutamyl-tRNA reductase: hemA (EC9_50480).
Step 3: (S)-4-Amino-5-oxopentanoate <=> 5-Aminolevulinate. 5-Aminolevulinate <=> (S)-4-Amino-5-oxopentanoate (R02272, EC 5.4.3.8). Catalysed by glutamate-1-semialdehyde 2,1-aminomutase: hemL (EC9_14860).
Step 4: 5-Aminolevulinate <=> Porphobilinogen. 2 5-Aminolevulinate <=> Porphobilinogen + 2 H2O (R00036, EC 4.2.1.24). Catalysed by porphobilinogen synthase: hemB (EC9_09970).
Step 5: Porphobilinogen <=> Hydroxymethylbilane. 4 Porphobilinogen + H2O <=> Hydroxymethylbilane + 4 Ammonia (R00084, EC 2.5.1.61). Catalysed by hydroxymethylbilane synthase: hemC (EC9_46570).
Step 6: Hydroxymethylbilane <=> Uroporphyrinogen III. Hydroxymethylbilane <=> Uroporphyrinogen III + H2O (R03165, EC 4.2.1.75). Catalysed by uroporphyrinogen III methyltransferase / synthase: nasF (EC9_12080).
Step 7: Uroporphyrinogen III <=> Coproporphyrinogen III. Uroporphyrinogen III <=> Coproporphyrinogen III + 4 CO2 (R03197, EC 4.1.1.37). Catalysed by uroporphyrinogen decarboxylase: hemE (EC9_49920).
Step 8: Coproporphyrinogen III <=> Protoporphyrinogen IX. Reaction R03220 or R06895. No gene is listed for this step.
Step 9: Protoporphyrinogen IX <=> Protoporphyrin. Protoporphyrinogen IX + 3 Oxygen <=> Protoporphyrin + 3 Hydrogen peroxide (R03222, EC 1.3.3.4). Catalysed by protoporphyrinogen/coproporphyrinogen III oxidase: hemY_1 (EC9_10220).
Step 10: Protoporphyrin <=> Heme. Protoporphyrin + Fe2+ <=> Heme + 2 H+ (R00310, EC 4.98.1.1). Catalysed by protoporphyrin/coproporphyrin ferrochelatase: hemH (EC9_13820).

Riboflavin biosynthesis, plants and bacteria, GTP => riboflavin/FMN/FAD (module M00125, partly present):
Step 1: GTP <=> 2,5-Diamino-6-(5-phospho-D-ribosylamino)pyrimidin-4(3H)-one. GTP + 4 H2O <=> Formate + 2,5-Diamino-6-(5-phospho-D-ribosylamino)pyrimidin-4(3H)-one + 2 Orthophosphate (R00425, EC 3.5.4.25). Catalysed by 3,4-dihydroxy 2-butanone 4-phosphate synthase / GTP cyclohydrolase II: ribBA (EC9_48190).
Step 2: 2,5-Diamino-6-(5-phospho-D-ribosylamino)pyrimidin-4(3H)-one <=> 5-Amino-6-(5'-phosphoribosylamino)uracil. 2,5-Diamino-6-(5-phospho-D-ribosylamino)pyrimidin-4(3H)-one + H2O <=> 5-Amino-6-(5'-phosphoribosylamino)uracil + Ammonia (R03459, EC 3.5.4.26). Catalysed by diaminohydroxyphosphoribosylaminopyrimidine deaminase / 5-amino-6-(5-phosphoribosylamino)uracil reductase: ribD (EC9_18350).
Step 3: 5-Amino-6-(5'-phosphoribosylamino)uracil <=> 5-Amino-6-(5'-phospho-D-ribitylamino)uracil. 5-Amino-6-(5'-phospho-D-ribitylamino)uracil + NADP+ <=> 5-Amino-6-(5'-phosphoribosylamino)uracil + NADPH + H+ (R03458, EC 1.1.1.193). Catalysed by diaminohydroxyphosphoribosylaminopyrimidine deaminase / 5-amino-6-(5-phosphoribosylamino)uracil reductase: ribD.
Step 4: 5-Amino-6-(5'-phospho-D-ribitylamino)uracil <=> 5-Amino-6-(1-D-ribitylamino)uracil. Reaction R07280. No gene is listed for this step.
Step 5: New starting compound: D-Ribulose 5-phosphate <=> L-3,4-Dihydroxybutan-2-one 4-phosphate. D-Ribulose 5-phosphate <=> L-3,4-Dihydroxybutan-2-one 4-phosphate + Formate (R07281, EC 4.1.99.12). Catalysed by 3,4-dihydroxy 2-butanone 4-phosphate synthase / GTP cyclohydrolase II: ribBA.
Step 6: 5-Amino-6-(1-D-ribitylamino)uracil + L-3,4-Dihydroxybutan-2-one 4-phosphate <=> 6,7-Dimethyl-8-(D-ribityl)lumazine. 5-Amino-6-(1-D-ribitylamino)uracil + L-3,4-Dihydroxybutan-2-one 4-phosphate <=> 6,7-Dimethyl-8-(D-ribityl)lumazine + 2 H2O + Orthophosphate (R04457, EC 2.5.1.78). Catalysed by 6,7-dimethyl-8-ribityllumazine synthase: ribH (EC9_45020).
Step 7: 6,7-Dimethyl-8-(D-ribityl)lumazine <=> Riboflavin. 2 6,7-Dimethyl-8-(D-ribityl)lumazine <=> Riboflavin + 5-Amino-6-(1-D-ribitylamino)uracil (R00066, EC 2.5.1.9). Catalysed by riboflavin synthase: ribE (EC9_03400).
Step 8: Riboflavin <=> FMN. ATP + Riboflavin <=> ADP + FMN (R00549, EC 2.7.1.26). Catalysed by riboflavin kinase / FMN adenylyltransferase: ribF (EC9_08760).
Step 9: FMN <=> FAD. ATP + FMN <=> Diphosphate + FAD (R00161, EC 2.7.7.2). Catalysed by riboflavin kinase / FMN adenylyltransferase: ribF.

C5 isoprenoid biosynthesis, non-mevalonate pathway (module M00096, partly present):
Step 1: D-Glyceraldehyde 3-phosphate + Pyruvate <=> 1-Deoxy-D-xylulose 5-phosphate. Pyruvate + D-Glyceraldehyde 3-phosphate <=> 1-Deoxy-D-xylulose 5-phosphate + CO2 (R05636, EC 2.2.1.7). Catalysed by 1-deoxy-D-xylulose-5-phosphate synthase: dxs (EC9_07420).
Step 2: 1-Deoxy-D-xylulose 5-phosphate <=> 2-C-Methyl-D-erythritol 4-phosphate. 2-C-Methyl-D-erythritol 4-phosphate + NADP+ <=> 1-Deoxy-D-xylulose 5-phosphate + NADPH + H+ (R05688, EC 1.1.1.267). Catalysed by 1-deoxy-D-xylulose-5-phosphate reductoisomerase: dxr (EC9_41110).
Step 3: 2-C-Methyl-D-erythritol 4-phosphate <=> 4-(Cytidine 5'-diphospho)-2-C-methyl-D-erythritol. 2-C-Methyl-D-erythritol 4-phosphate + CTP <=> 4-(Cytidine 5'-diphospho)-2-C-methyl-D-erythritol + Diphosphate (R05633, EC 2.7.7.60). Catalysed by 2-C-methyl-D-erythritol 4-phosphate cytidylyltransferase: ispD (EC9_31930).
Step 4: 4-(Cytidine 5'-diphospho)-2-C-methyl-D-erythritol <=> 2-Phospho-4-(cytidine 5'-diphospho)-2-C-methyl-D-erythritol. 4-(Cytidine 5'-diphospho)-2-C-methyl-D-erythritol + ATP <=> 2-Phospho-4-(cytidine 5'-diphospho)-2-C-methyl-D-erythritol + ADP (R05634, EC 2.7.1.148). Catalysed by 4-diphosphocytidyl-2-C-methyl-D-erythritol kinase: ispE (EC9_42580).
Step 5: 2-Phospho-4-(cytidine 5'-diphospho)-2-C-methyl-D-erythritol <=> 2-C-Methyl-D-erythritol 2,4-cyclodiphosphate. 2-Phospho-4-(cytidine 5'-diphospho)-2-C-methyl-D-erythritol <=> 2-C-Methyl-D-erythritol 2,4-cyclodiphosphate + CMP (R05637, EC 4.6.1.12). Catalysed by 2-C-methyl-D-erythritol 2,4-cyclodiphosphate synthase: ispF (EC9_08800).
Step 6: 2-C-Methyl-D-erythritol 2,4-cyclodiphosphate <=> 1-Hydroxy-2-methyl-2-butenyl 4-diphosphate. 2-C-Methyl-D-erythritol 2,4-cyclodiphosphate + 2 Reduced ferredoxin <=> 1-Hydroxy-2-methyl-2-butenyl 4-diphosphate + H2O + 2 Oxidized ferredoxin (R08689, EC 1.17.7.1). Catalysed by (E)-4-hydroxy-3-methylbut-2-enyl-diphosphate synthase: ispG (EC9_15890). Alternatively: 1-Hydroxy-2-methyl-2-butenyl 4-diphosphate + H2O + Oxidized flavodoxin <=> 2-C-Methyl-D-erythritol 2,4-cyclodiphosphate + Reduced flavodoxin (R10859, EC 1.17.7.3). Catalysed by (E)-4-hydroxy-3-methylbut-2-enyl-diphosphate synthase: ispG.
Step 7: 1-Hydroxy-2-methyl-2-butenyl 4-diphosphate <=> Isopentenyl diphosphate. 1-Hydroxy-2-methyl-2-butenyl 4-diphosphate + 2 Reduced ferredoxin + 2 H+ <=> Isopentenyl diphosphate + 2 Oxidized ferredoxin + H2O (R05884, EC 1.17.7.4). Catalysed by 4-hydroxy-3-methylbut-2-en-1-yl diphosphate reductase: ispH (EC9_10500).
Step 8: Isopentenyl diphosphate <=> Dimethylallyl diphosphate. Reaction R01123. No gene is listed for this step.

Shikimate pathway, phosphoenolpyruvate + erythrose-4P => chorismate (module M00022, partly present):
Step 1: Phosphoenolpyruvate + D-Erythrose 4-phosphate <=> 2-Dehydro-3-deoxy-D-arabino-heptonate 7-phosphate. Phosphoenolpyruvate + D-Erythrose 4-phosphate + H2O <=> 2-Dehydro-3-deoxy-D-arabino-heptonate 7-phosphate + Orthophosphate (R01826, EC 2.5.1.54). Catalysed by 3-deoxy-7-phosphoheptulonate synthase: aroG (EC9_07070); 3-deoxy-7-phosphoheptulonate synthase: aroF (EC9_23650).
Step 2: 2-Dehydro-3-deoxy-D-arabino-heptonate 7-phosphate <=> 3-Dehydroquinate. 2-Dehydro-3-deoxy-D-arabino-heptonate 7-phosphate <=> 3-Dehydroquinate + Orthophosphate (R03083, EC 4.2.3.4). Catalysed by 3-dehydroquinate synthase: aroB_1 (EC9_18130), aroB_2 (EC9_49380).
Step 3: 3-Dehydroquinate <=> 3-Dehydroshikimate. Reaction R03084. No gene is listed for this step.
Step 4: 3-Dehydroshikimate <=> Shikimate. Shikimate + NADP+ <=> 3-Dehydroshikimate + NADPH + H+ (R02413, EC 1.1.1.25). Catalysed by shikimate dehydrogenase: aroE_1 (EC9_12270).
Step 5: Shikimate <=> Shikimate 3-phosphate. ATP + Shikimate <=> ADP + Shikimate 3-phosphate (R02412, EC 2.7.1.71). Catalysed by shikimate kinase: aroK (EC9_46630).
Step 6: Shikimate 3-phosphate <=> 5-O-(1-Carboxyvinyl)-3-phosphoshikimate. Phosphoenolpyruvate + Shikimate 3-phosphate <=> Orthophosphate + 5-O-(1-Carboxyvinyl)-3-phosphoshikimate (R03460, EC 2.5.1.19). Catalysed by 3-phosphoshikimate 1-carboxyvinyltransferase: aroA (EC9_11090).
Step 7: 5-O-(1-Carboxyvinyl)-3-phosphoshikimate <=> Chorismate. 5-O-(1-Carboxyvinyl)-3-phosphoshikimate <=> Chorismate + Orthophosphate (R01714, EC 4.2.3.5). Catalysed by chorismate synthase: aroC (EC9_10720).

Threonine biosynthesis, aspartate => homoserine => threonine (module M00018, partly present):
Step 1: L-Aspartate <=> 4-Phospho-L-aspartate. Reaction R00480 (lysC), as in step 1 of module M00527.
